Path2Models BMID000000142787: D-Glutamine and D-glutamate metabolism
Organism: Listeria monocytogenes serotype 4a (strain L99)
6 reactions and 8 genes.
The model assigns no subsystems; reactions are grouped by the KEGG pathway of their KEGG reaction, so a group may be only a fragment of its pathway. Arrows are two-way because the pipeline did not curate directions.

- H(+) + ADP + phosphate + UDP-N-acetylmuramoyl-L-alanyl-D-glutamate(4-) ⇌ UDP-N-acetylmuramoyl-L-alaninate(3-) + ATP + D-glutamate in the intracellular. UDP-N-acetylmuramoyl-L-alanine:D-glutamate ligase(ADP-forming) (EC 6.3.2.9), encoded by lmo4a_2085. KEGG R02783.
- L-glutamate ⇌ D-glutamate in the intracellular. glutamate racemase (EC 5.1.1.3), encoded by lmo4a_1217. KEGG R00260.
- H(+) + UDP-N-acetylmuramoyl-L-alaninate(3-) + ADP + phosphate ⇌ ATP + L-alanine zwitterion + UDP-N-acetyl-alpha-D-muramate in the intracellular. UDP-N-acetylmuramate:L-alanine ligase (ADP-forming) (EC 6.3.2.8), encoded by lmo4a_1665. KEGG R03193.
- H2O + L-glutamine zwitterion ⇌ NH4(+) + L-glutamate in the intracellular. L-Glutamine amidohydrolase (EC 1.4.1.13, 1.4.7.1, 3.5.1.2, 3.5.1.38, 4.3.3.6, 6.3.5.4, 6.3.5.5), encoded by lmo4a_1355. KEGG R00256.
- H2O + NADP(+) + L-glutamate ⇌ H(+) + NH4(+) + 2-oxoglutarate + NADPH in the intracellular. L-Glutamate:NADP+ oxidoreductase (deaminating) (EC 1.4.1.13, 1.4.1.2, 1.4.1.3, 1.4.1.4), encoded by lmo4a_0575 or lmo4a_1788 or lmo4a_1789 or lmo4a_1954. KEGG R00248.
- H2O + NAD(+) + L-glutamate ⇌ H(+) + NADH(2-) + NH4(+) + 2-oxoglutarate in the intracellular. L-glutamate:NAD+ oxidoreductase (deaminating) (EC 1.4.1.2, 1.4.1.3, 1.4.1.4), encoded by lmo4a_0575 or lmo4a_1788 or lmo4a_1789 or lmo4a_1954. KEGG R00243.